Pathway: Base excision repair - Clostridium acetobutylicum ATCC 824
KEGG pathway cac03410
Organism: Clostridium acetobutylicum ATCC 824 (Prokaryotes > Bacteria > Clostridia > Clostridium)
Projected from a reference pathway through KEGG orthologs, so not all of it need apply to this organism.
Class: Genetic Information Processing > Replication and repair

Genes
* CA_C2707: 8-oxoguanine DNA glycosylase [K03660; EC 3.2.2.-, 4.2.99.18]
* ntH (CA_C0689): endonuclease [K10773; EC 3.2.2.-, 4.2.99.18]
* CA_C1499: A/G-specific adenine glycosylase [K03575; EC 3.2.2.31]
* CA_C2969: 3-methyladenine DNA glycosylase [K03652; EC 3.2.2.21]
* CA_C2997: uracil-DNA glycosylase [K21929; EC 3.2.2.27]
* CA_C0219: uracyl DNA glycosylase [K21929; EC 3.2.2.27]
* exoA (CA_C0222): exodeoxyribonuclease ExoA [K01142; EC 3.1.11.2]
* CA_C1632: endonuclease IV [K01151; EC 3.1.21.2]
* polA (CA_C1098): DNA polymerase I [K02335; EC 2.7.7.7]
* recJ (CA_C2232): ssDNA exonuclease RecJ [K07462; EC 3.1.-.-]
* recJ (CA_C1198): single-stranded-DNA-specific exonuclease RecJ [K07462; EC 3.1.-.-]
* ligA (CA_C1195): NAD-dependent DNA ligase LigA [K01972; EC 6.5.1.2]
* ligA (CA_C2673): NAD-dependent DNA ligase LigA [K01972; EC 6.5.1.2]
